Cardiolipin Biosynthesis CL(i-13:0/i-13:0/i-17:0/i-24:0) (SMP0057421, PW058342)

Organism: Homo sapiens
Category: Disease

Summary:
Cardiolipin (CL) is an important component of the inner mitochondrial membrane where it constitutes about 20% of the total lipid composition. It is essential for the optimal function of numerous enzymes that are involved in mitochondrial energy metabolism. (Wikipedia) Cardiolipin biosynthesis occurs mainly in the mitochondria, but there also exists an alternative synthesis route for CDP-diacylglycerol that takes place in the endoplasmic reticulum. This second route may supplement this pathway. All membrane-localized enzymes are coloured dark green in the image. First, dihydroxyacetone phosphate (or glycerone phosphate) from glycolysis is used by the cytosolic enzyme glycerol-3-phosphate dehydrogenase [NAD(+)] to synthesize sn-glycerol 3-phosphate. Second, the mitochondrial outer membrane enzyme glycerol-3-phosphate acyltransferase esterifies an acyl-group to the sn-1 position of sn-glycerol 3-phosphate to form 1-acyl-sn-glycerol 3-phosphate (lysophosphatidic acid or LPA). Third, the enzyme 1-acyl-sn-glycerol-3-phosphate acyltransferase converts LPA into phosphatidic acid (PA or 1,2-diacyl-sn-glycerol 3-phosphate) by esterifying an acyl-group to the sn-2 position of the glycerol backbone. PA is then transferred to the inner mitochondrial membrane to continue cardiolipin synthesis. Fourth, magnesium-dependent phosphatidate cytidylyltransferase catalyzes the conversion of PA into CDP-diacylglycerol. Fifth, CDP-diacylglycerol--glycerol-3-phosphate 3-phosphatidyltransferase synthesizes phosphatidylglycerophosphate (PGP). Sixth, phosphatidylglycerophosphatase and protein-tyrosine phosphatase dephosphorylates PGP to form phosphatidylglycerol (PG). Last, cardiolipin synthase catalyzes the synthesis of cardiolipin by transferring a phosphatidyl group from a second CDP-diacylglycerol to PG. It requires a divalent metal cation cofactor. Newly synthesized cardiolipins undergo remodeling, a process carried out by the enzyme tafazzin. A mutated tafazzin gene disrupts this post-synthetic remodeling and causes Barth syndrome (BTHS), an X-linked human disease (PMID: 16973164). BTHS patients seem to lack acyl specificity and consequently, many potential cardiolipin species can exist (PMID: 16226238).

Proteins:
Phosphatidate cytidylyltransferase 2 (CDS2, O95674); Cardiolipin synthase (CRLS1, Q9UJA2); CDP-diacylglycerol--glycerol-3-phosphate 3-phosphatidyltransferase, mitochondrial (PGS1, Q32NB8); Glycerol-3-phosphate acyltransferase 1, mitochondrial (GPAM, Q9HCL2); Glycerol-3-phosphate dehydrogenase [NAD(+)], cytoplasmic (GPD1, P21695); Phosphatidylglycerophosphatase and protein-tyrosine phosphatase 1 (PTPMT1, Q8WUK0); 1-acyl-sn-glycerol-3-phosphate acyltransferase epsilon (AGPAT5, Q9NUQ2)

Metabolites:
CDP-DG(i-13:0/i-13:0); CDP-DG(i-17:0/i-24:0); CL(i-13:0/i-13:0/i-17:0/i-24:0); Coenzyme A; Cytidine monophosphate; Cytidine triphosphate; Dihydroxyacetone phosphate; Glycerol 3-phosphate; Hydrogen Ion; Isotridecanoyl-CoA; LPA(i-13:0/0:0); NAD; NADH; PA(i-13:0/i-13:0); PG(i-13:0/i-13:0); PGP(i-13:0/i-13:0); Phosphate; Pyrophosphate; Water

Steps:
1. NADH + Dihydroxyacetone phosphate + Hydrogen Ion => NAD + Glycerol 3-phosphate; catalyst: Glycerol-3-phosphate dehydrogenase [NAD(+)], cytoplasmic (GPD1)
2. Isotridecanoyl-CoA + Glycerol 3-phosphate => Coenzyme A + LPA(i-13:0/0:0); catalyst: Glycerol-3-phosphate acyltransferase 1, mitochondrial (GPAM)
3. LPA(i-13:0/0:0) + Isotridecanoyl-CoA => Coenzyme A + PA(i-13:0/i-13:0); catalyst: 1-acyl-sn-glycerol-3-phosphate acyltransferase epsilon (AGPAT5)
4. Cytidine triphosphate + PA(i-13:0/i-13:0) => CDP-DG(i-13:0/i-13:0) + Pyrophosphate; catalyst: Phosphatidate cytidylyltransferase 2 (CDS2); EC 2.7.7.41
5. CDP-DG(i-13:0/i-13:0) + Glycerol 3-phosphate => Cytidine monophosphate + PGP(i-13:0/i-13:0); catalyst: CDP-diacylglycerol--glycerol-3-phosphate 3-phosphatidyltransferase, mitochondrial (PGS1); EC 2.7.8.5
6. Water + PGP(i-13:0/i-13:0) => Phosphate + PG(i-13:0/i-13:0); catalyst: Phosphatidylglycerophosphatase and protein-tyrosine phosphatase 1 (PTPMT1)
7. PG(i-13:0/i-13:0) + CDP-DG(i-17:0/i-24:0) => Cytidine monophosphate + CL(i-13:0/i-13:0/i-17:0/i-24:0); catalyst: Cardiolipin synthase (CRLS1)

Linked pathways:
Glycolysis via Dihydroxyacetone phosphate

References:
PMID 16678169, PMID 21173190, PMID 22409430, PMID 18238778, PMID 16460752, PMID 24549054, PMID 7772607, PMID 14702039, PMID 17974005